Inner Membrane Transport (SMP0509694)

Organism: Escherichia coli O6:H1 (strain CFT073 / ATCC 700928 / UPEC)
Category: Metabolite Pathway / Metabolic
Propagated by homology from SMP0000808

Summary
This pathway is a compilation of Escherichia coli inner membrane transport complexes that transport compounds from the periplasmic space into the cytosol. Many compound classes are carried by these inner membrane transport complexes including sugars, amino acids, and lipids.

References
PMID 1702779, PMID 1956284, PMID 7536291, PMID 8041620, PMID 9278503, PMID 2457575, PMID 2411636, PMID 2960675, PMID 3284790, PMID 3056518, PMID 8905232